One subsystem of KBase model GCF_000724485.1, a genome-scale metabolic model of Bacillus methanolicus MGA3: 99 reactions and 14 genes.
The model file names no subsystems; reactions are grouped by the subsystem or pathway that their identifiers have in BiGG, VMH, KEGG or MetaCyc, so a group may be only a fragment of its pathway.

- H2O + 1-Acyl-sn-glycero-3-phosphoethanolamine hexadec-9-enoyl <-> H+ + Glycerophosphoethanolamine + hexadecenoate in the cytosol. Lysophospholipase L1 (2-acylglycerophosphoethanolamine, n-C16:1) (periplasm) (EC 3.1.1.5), encoded by BMMGA3_RS13090.
- H2O + 2-Acyl-sn-glycero-3-phosphoethanolamine dodecanoyl <-> H+ + Glycerophosphoethanolamine + ddca in the cytosol. Lysophospholipase L2 (2-acylglycerophosphoethanolamine, n-C12:0) (EC 3.1.1.5), encoded by BMMGA3_RS13090.
- H2O + L-2-Lysophosphatidylethanolamine <-> H+ + Glycerophosphoethanolamine + octadecenoate in the cytosol. Lysophospholipase L1 (2-acylglycerophosphoethanolamine, n-C18:1) (periplasm) (EC 3.1.1.5), encoded by BMMGA3_RS13090.
- H2O + 2-Acyl-sn-glycero-3-phosphoethanolamine (n-C16:0) <-> H+ + Palmitate + Glycerophosphoethanolamine in the cytosol. Lysophospholipase L2 (2-acylglycerophosphoethanolamine, n-C16:0) (EC 3.1.1.5), encoded by BMMGA3_RS13090.
- H2O + 1-hexadecanoyl-sn-glycerol 3-phosphate <-> 2 H+ + Glycerol-3-phosphate + Palmitate in the cytosol. Lysophospholipase L1 (2-acylglycerophosphotidate, n-C16:0) (periplasm) (EC 3.1.1.5), encoded by BMMGA3_RS13090.
- H2O + 2-dodecanoyl-sn-glycerol 3-phosphate <-> 2 H+ + Glycerol-3-phosphate + ddca in the cytosol. Lysophospholipase L2 (2-acylglycerophosphotidate, n-C12:0) (EC 3.1.1.5), encoded by BMMGA3_RS13090.
- H2O + 1-dodecanoyl-sn-glycerol 3-phosphate <-> H+ + Glycerol-3-phosphate + ddca in the cytosol. Lysophospholipase L1 (2-acylglycerophosphotidate, n-C12:0) (periplasm) (EC 3.1.1.5), encoded by BMMGA3_RS13090.
- H2O + 2-octadec-11-enoyl-sn-glycerol 3-phosphate <-> 2 H+ + Glycerol-3-phosphate + octadecenoate in the cytosol. Lysophospholipase L2 (2-acylglycerophosphotidate, n-C18:1) (EC 3.1.1.5), encoded by BMMGA3_RS13090.
- H2O + 1-octadec-11-enoyl-sn-glycerol 3-phosphate <-> 2 H+ + Glycerol-3-phosphate + octadecenoate in the cytosol. Lysophospholipase L1 (2-acylglycerophosphotidate, n-C18:1) (periplasm) (EC 3.1.1.5), encoded by BMMGA3_RS13090.
- NADP + Glycerol-3-phosphate <-> NADPH + H+ + Glycerone-phosphate in the cytosol. sn-Glycerol-3-phosphate:NADP+ 2-oxidoreductase (EC 1.1.1.94), encoded by BMMGA3_RS10370.
- NAD + Glycerol-3-phosphate <-> NADH + H+ + Glycerone-phosphate in the cytosol. sn-Glycerol-3-phosphate:NAD+ 2-oxidoreductase (EC 1.1.1.8, 1.1.1.94), encoded by BMMGA3_RS10370.
- FAD + H+ + Glycerol-3-phosphate <-> Glycerone-phosphate + FADH2 in the cytosol. sn-Glycerol-3-phosphate:(acceptor) 2-oxidoreductase (EC 1.1.5.3, 1.1.99.5), encoded by BMMGA3_RS09440.
- H+ + Glycerol-3-phosphate + Octadecanoyl-ACP -> ACP + 1-octadecanoyl-sn-glycerol 3-phosphate in the cytosol. glycerol-3-phosphate acyltransferase (C18:0) (EC 2.3.1.15), encoded by BMMGA3_RS05780 and BMMGA3_RS01805 and BMMGA3_RS07430.
- H2O + 1-octadecanoyl-sn-glycerol 3-phosphate <-> H+ + Glycerol-3-phosphate + ocdca in the cytosol. Lysophospholipase L1 (2-acylglycerophosphotidate, n-C18:0) (periplasm) (EC 3.1.1.5), encoded by BMMGA3_RS13090.
- Glycerol-3-phosphate + CDP-1,2-dihexadecanoylglycerol <-> CMP + Phosphatidylglycerophosphate dihexadecanoyl in the cytosol. Phosphatidylglycerol synthase (n-C16:0) (EC 2.7.8.5), encoded by BMMGA3_RS06310.
- Glycerol-3-phosphate + CDP-1,2-dioctadec-11-enoylglycerol <-> CMP + Phosphatidylglycerophosphate dioctadec-11-enoyl in the cytosol. Phosphatidylglycerol synthase (n-C18:1) (EC 2.7.8.5), encoded by BMMGA3_RS06310.
- H2O + 2-octadecanoyl-sn-glycerol 3-phosphate <-> 2 H+ + Glycerol-3-phosphate + ocdca in the cytosol. Lysophospholipase L2 (2-acylglycerophosphotidate, n-C18:0) (EC 3.1.1.5), encoded by BMMGA3_RS13090.
- H2O + 2-hexadec-9-enoyl-sn-glycerol 3-phosphate <-> 2 H+ + Glycerol-3-phosphate + hexadecenoate in the cytosol. Lysophospholipase L2 (2-acylglycerophosphotidate, n-C16:1) (EC 3.1.1.5), encoded by BMMGA3_RS13090.
- Glycerol-3-phosphate + Dodecanoyl-ACP -> ACP + 1-dodecanoyl-sn-glycerol 3-phosphate in the cytosol. glycerol-3-phosphate acyltransferase (C12:0) (EC 2.3.1.15), encoded by BMMGA3_RS05780 and BMMGA3_RS01805 and BMMGA3_RS07430.
- H+ + Dodecanoyl-ACP + 1-dodecanoyl-sn-glycerol 3-phosphate -> ACP + 1,2-didodecanoyl-sn-glycerol 3-phosphate in the cytosol. 1-tetradecanoyl-sn-glycerol 3-phosphate O-acyltransferase (n-C12:0) (EC 2.3.1.51), encoded by BMMGA3_RS10410.
- CTP + 1,2-didodecanoyl-sn-glycerol 3-phosphate <-> PPi + H+ + CDP-1,2-didodecanoylglycerol in the cytosol. CDP-diacylglycerol synthetase (n-C12:0) (EC 2.7.7.41), encoded by BMMGA3_RS06115.
- L-Serine + CDP-1,2-didodecanoylglycerol -> CMP + 2 H+ + phosphatidylserine didodecanoyl in the cytosol. Phosphatidylserine syntase (n-C12:0) (EC 2.7.8.8), encoded by BMMGA3_RS11695.
- 2 H+ + phosphatidylserine didodecanoyl <-> CO2 + phosphatidylethanolamine didodecanoyl in the cytosol. Phosphatidylserine decarboxylase (n-C12:0) (EC 4.1.1.65), encoded by BMMGA3_RS11690.
- Glycerol-3-phosphate + CDP-1,2-didodecanoylglycerol <-> CMP + Phosphatidylglycerophosphate didodecanoyl in the cytosol. Phosphatidylglycerol synthase (n-C12:0) (EC 2.7.8.5), encoded by BMMGA3_RS06310.
- ATP + 1,2-Diacyl-sn-glycerol didodecanoyl <-> ADP + 1,2-didodecanoyl-sn-glycerol 3-phosphate in the cytosol. diacylglycerol kinase (n-C12:0) (EC 2.7.1.107), encoded by BMMGA3_RS11495.
- Glycerol-3-phosphate + CDP-1,2-dioctadecanoylglycerol <-> CMP + Phosphatidylglycerophosphate dioctadecanoyl in the cytosol. Phosphatidylglycerol synthase (n-C18:0) (EC 2.7.8.5), encoded by BMMGA3_RS06310.
- H2O + Phosphatidylglycerophosphate dioctadecanoyl -> Phosphate + H+ + Phosphatidylglycerol dioctadecanoyl in the cytosol. phosphatidylglycerol phosphate phosphatase (n-C18:0) (EC 3.1.3.27), no gene assigned.
- H2O + 2-hexadecanoyl-sn-glycerol 3-phosphate <-> 2 H+ + Glycerol-3-phosphate + Palmitate in the cytosol. Lysophospholipase L2 (2-acylglycerophosphotidate, n-C16:0) (EC 3.1.1.5), encoded by BMMGA3_RS13090.
- Glycerol-3-phosphate + Myristoyl-ACP -> ACP + 1-tetradecanoyl-sn-glycerol 3-phosphate in the cytosol. glycerol-3-phosphate acyltransferase (C14:0) (EC 2.3.1.15), encoded by BMMGA3_RS05780 and BMMGA3_RS01805 and BMMGA3_RS07430.
- H+ + Myristoyl-ACP + 1-tetradecanoyl-sn-glycerol 3-phosphate -> ACP + 1,2-ditetradecanoyl-sn-glycerol 3-phosphate in the cytosol. 1-tetradecanoyl-sn-glycerol 3-phosphate O-acyltransferase (n-C14:0) (EC 2.3.1.51), encoded by BMMGA3_RS10410.
- CTP + 1,2-ditetradecanoyl-sn-glycerol 3-phosphate <-> PPi + H+ + CDP-1,2-ditetradecanoylglycerol in the cytosol. CDP-diacylglycerol synthetase (n-C14:0) (EC 2.7.7.41), encoded by BMMGA3_RS06115.
- L-Serine + CDP-1,2-ditetradecanoylglycerol -> CMP + 2 H+ + phosphatidylserine ditetradecanoyl in the cytosol. Phosphatidylserine syntase (n-C14:0) (EC 2.7.8.8), encoded by BMMGA3_RS11695.
- 2 H+ + phosphatidylserine ditetradecanoyl <-> CO2 + phosphatidylethanolamine ditetradecanoyl in the cytosol. Phosphatidylserine decarboxylase (n-C14:0) (EC 4.1.1.65), encoded by BMMGA3_RS11690.
- Glycerol-3-phosphate + CDP-1,2-ditetradecanoylglycerol <-> CMP + Phosphatidylglycerophosphate ditetradecanoyl in the cytosol. Phosphatidylglycerol synthase (n-C14:0) (EC 2.7.8.5), encoded by BMMGA3_RS06310.
- ATP + 1,2-Diacyl-sn-glycerol ditetradecanoyl <-> ADP + 1,2-ditetradecanoyl-sn-glycerol 3-phosphate in the cytosol. diacylglycerol kinase (n-C14:0) (EC 2.7.1.107), encoded by BMMGA3_RS11495.
- H2O + 1-tetradecanoyl-sn-glycerol 3-phosphate <-> H+ + Glycerol-3-phosphate + Myristic acid in the cytosol. Lysophospholipase L1 (2-acylglycerophosphotidate, n-C14:0) (periplasm) (EC 3.1.1.5), encoded by BMMGA3_RS13090.
- 2 H+ + Glycerol-3-phosphate + Octadecenoyl-ACP -> ACP + 1-octadec-11-enoyl-sn-glycerol 3-phosphate in the cytosol. glycerol-3-phosphate acyltransferase (C18:1) (EC 2.3.1.15), encoded by BMMGA3_RS05780 and BMMGA3_RS01805 and BMMGA3_RS07430.
- H+ + Octadecenoyl-ACP + 1-octadec-11-enoyl-sn-glycerol 3-phosphate -> ACP + 1,2-dioctadec-11-enoyl-sn-glycerol 3-phosphate in the cytosol. 1-octadec-7-enoyl-sn-glycerol 3-phosphate O-acyltransferase (n-C18:1) (EC 2.3.1.51), encoded by BMMGA3_RS10410.
- ATP + 1,2-Diacyl-sn-glycerol dioctadec-11-enoyl <-> ADP + 1,2-dioctadec-11-enoyl-sn-glycerol 3-phosphate in the cytosol. diacylglycerol kinase (n-C18:1) (EC 2.7.1.107), encoded by BMMGA3_RS11495.
- CTP + 1,2-dioctadec-11-enoyl-sn-glycerol 3-phosphate <-> PPi + H+ + CDP-1,2-dioctadec-11-enoylglycerol in the cytosol. CDP-diacylglycerol synthetase (n-C18:1) (EC 2.7.7.41), encoded by BMMGA3_RS06115.
- L-Serine + CDP-1,2-dioctadec-11-enoylglycerol -> CMP + 2 H+ + phosphatidylserine dioctadec-11-enoyl in the cytosol. Phosphatidylserine syntase (n-C18:1) (EC 2.7.8.8), encoded by BMMGA3_RS11695.
- 2 H+ + phosphatidylserine dioctadec-11-enoyl <-> CO2 + phosphatidylethanolamine dioctadec-11-enoyl in the cytosol. Phosphatidylserine decarboxylase (n-C18:1) (EC 4.1.1.65), encoded by BMMGA3_RS11690.
- Glycerol-3-phosphate + CDP-1,2-ditetradec-7-enoylglycerol <-> CMP + Phosphatidylglycerophosphate ditetradec-7-enoyl in the cytosol. Phosphatidylglycerol synthase (n-C14:1) (EC 2.7.8.5), encoded by BMMGA3_RS06310.
- H2O + 2-tetradecanoyl-sn-glycerol 3-phosphate <-> 2 H+ + Glycerol-3-phosphate + Myristic acid in the cytosol. Lysophospholipase L2 (2-acylglycerophosphotidate, n-C14:0) (EC 3.1.1.5), encoded by BMMGA3_RS13090.
- 2 H+ + Glycerol-3-phosphate + Tetradecenoyl-ACP -> ACP + 1-tetradec-7-enoyl-sn-glycerol 3-phosphate in the cytosol. glycerol-3-phosphate acyltransferase (C14:1) (EC 2.3.1.15), encoded by BMMGA3_RS05780 and BMMGA3_RS01805 and BMMGA3_RS07430.
- H2O + 1-tetradec-7-enoyl-sn-glycerol 3-phosphate -> 2 H+ + Glycerol-3-phosphate + tetradecenoate in the cytosol. Lysophospholipase L1 (2-acylglycerophosphotidate, n-C14:1) (periplasm) (EC 3.1.1.5), encoded by BMMGA3_RS13090.
- 2 H+ + Glycerol-3-phosphate + Hexadecenoyl-ACP -> ACP + 1-hexadec-9-enoyl-sn-glycerol 3-phosphate in the cytosol. glycerol-3-phosphate acyltransferase (C16:1) (EC 2.3.1.15), encoded by BMMGA3_RS05780 and BMMGA3_RS01805 and BMMGA3_RS07430.
- H+ + Hexadecenoyl-ACP + 1-hexadec-9-enoyl-sn-glycerol 3-phosphate -> ACP + 1,2-dihexadec-9-enoyl-sn-glycerol 3-phosphate in the cytosol. 1-hexadec-7-enoyl-sn-glycerol 3-phosphate O-acyltransferase (n-C16:1) (EC 2.3.1.51), encoded by BMMGA3_RS10410.
- CTP + 1,2-dihexadec-9-enoyl-sn-glycerol 3-phosphate <-> PPi + H+ + CDP-1,2-dihexadec-9-enoylglycerol in the cytosol. CDP-diacylglycerol synthetase (n-C16:1) (EC 2.7.7.41), encoded by BMMGA3_RS06115.
- L-Serine + CDP-1,2-dihexadec-9-enoylglycerol -> CMP + 2 H+ + phosphatidylserine dihexadec-9-enoyl in the cytosol. Phosphatidylserine syntase (n-C16:1) (EC 2.7.8.8), encoded by BMMGA3_RS11695.
- 2 H+ + phosphatidylserine dihexadec-9-enoyl <-> CO2 + phosphatidylethanolamine dihexadec-9enoyl in the cytosol. Phosphatidylserine decarboxylase (n-C16:1) (EC 4.1.1.65), encoded by BMMGA3_RS11690.
- Glycerol-3-phosphate + CDP-1,2-dihexadec-9-enoylglycerol <-> CMP + Phosphatidylglycerophosphate dihexadec-9-enoyl in the cytosol. Phosphatidylglycerol synthase (n-C16:1) (EC 2.7.8.5), encoded by BMMGA3_RS06310.
- ATP + 1,2-Diacyl-sn-glycerol dihexadec-9-enoyl <-> ADP + 1,2-dihexadec-9-enoyl-sn-glycerol 3-phosphate in the cytosol. diacylglycerol kinase (n-C16:1) (EC 2.7.1.107), encoded by BMMGA3_RS11495.
- H2O + 1-hexadec-9-enoyl-sn-glycerol 3-phosphate <-> 2 H+ + Glycerol-3-phosphate + hexadecenoate in the cytosol. Lysophospholipase L1 (2-acylglycerophosphotidate, n-C16:1) (periplasm) (EC 3.1.1.5), encoded by BMMGA3_RS13090.
- 2 H+ + Glycerol-3-phosphate + Palmitoyl-ACP -> ACP + 1-hexadecanoyl-sn-glycerol 3-phosphate in the cytosol. glycerol-3-phosphate acyltransferase (C16:0) (EC 2.3.1.15), encoded by BMMGA3_RS05780 and BMMGA3_RS01805 and BMMGA3_RS07430.
- H+ + Palmitoyl-ACP + 1-hexadecanoyl-sn-glycerol 3-phosphate -> ACP + 1,2-dihexadecanoyl-sn-glycerol 3-phosphate in the cytosol. 1-hexadecanoyl-sn-glycerol 3-phosphate O-acyltransferase (n-C16:0) (EC 2.3.1.51), encoded by BMMGA3_RS10410.
- ATP + 1,2-Diacyl-sn-glycerol dihexadecanoyl <-> ADP + 1,2-dihexadecanoyl-sn-glycerol 3-phosphate in the cytosol. diacylglycerol kinase (n-C16:0) (EC 2.7.1.107), encoded by BMMGA3_RS11495.
- CTP + 1,2-dihexadecanoyl-sn-glycerol 3-phosphate <-> PPi + H+ + CDP-1,2-dihexadecanoylglycerol in the cytosol. CDP-diacylglycerol synthetase (n-C16:0) (EC 2.7.7.41), encoded by BMMGA3_RS06115.
- L-Serine + CDP-1,2-dihexadecanoylglycerol -> CMP + 2 H+ + phosphatidylserine dihexadecanoyl in the cytosol. Phosphatidylserine syntase (n-C16:0) (EC 2.7.8.8), encoded by BMMGA3_RS11695.
- 2 H+ + phosphatidylserine dihexadecanoyl <-> CO2 + phosphatidylethanolamine dihexadecanoyl in the cytosol. Phosphatidylserine decarboxylase (n-C16:0) (EC 4.1.1.65), encoded by BMMGA3_RS11690.
- CTP + Glycerol-3-phosphate -> PPi + CDPglycerol in the cytosol. CTP:sn-glycerol-3-phosphate cytidylyltransferase (EC 2.7.7.39), no gene assigned.
- H2O + 1-Acyl-sn-glycero-3-phosphoglycerol hexadec-9-enoyl <-> H+ + Glycerophosphoglycerol + hexadecenoate in the cytosol. Lysophospholipase L1 (2-acylglycerophosphoglycerol, n-C16:1) (periplasm) (EC 3.1.1.5), encoded by BMMGA3_RS13090.
- H2O + Glycerophosphoglycerol -> H+ + Glycerol-3-phosphate + Glycerol in the cytosol. Glycerophosphodiester phosphodiesterase (Glycerophosphoglycerol) (EC 3.1.4.46), encoded by BMMGA3_RS10920 and BMMGA3_RS07680.
- H2O + 2-Acyl-sn-glycero-3-phosphoglycerol dodecanoyl <-> H+ + ddca + Glycerophosphoglycerol in the cytosol. Lysophospholipase L2 (2-acylglycerophosphoglycerol, n-C12:0) (EC 3.1.1.5), encoded by BMMGA3_RS13090.
- H2O + 1-Acyl-sn-glycero-3-phosphoethanolamine dodecanoyl <-> H+ + Glycerophosphoethanolamine + ddca in the cytosol. Lysophospholipase L1 (2-acylglycerophosphoethanolamine, n-C12:0) (periplasm) (EC 3.1.1.5), encoded by BMMGA3_RS13090.
- H2O + 2-Acyl-sn-glycero-3-phosphoethanolamine octadec-11-enoyl <-> H+ + Glycerophosphoethanolamine + octadecenoate in the cytosol. Lysophospholipase L2 (2-acylglycerophosphoethanolamine, n-C18:1) (EC 3.1.1.5), encoded by BMMGA3_RS13090.
- H2O + 2-Acyl-sn-glycero-3-phosphoethanolamine tetradecanoyl <-> H+ + Glycerophosphoethanolamine + Myristic acid in the cytosol. Lysophospholipase L2 (2-acylglycerophosphoethanolamine, n-C14:0) (EC 3.1.1.5), encoded by BMMGA3_RS13090.
- H2O + 2-Acyl-sn-glycero-3-phosphoethanolamine (n-C18:0) <-> H+ + Glycerophosphoethanolamine + ocdca in the cytosol. Lysophospholipase L2 (2-acylglycerophosphoethanolamine, n-C18:0) (EC 3.1.1.5), encoded by BMMGA3_RS13090.
- H2O + 1-Acyl-sn-glycero-3-phosphoethanolamine tetradecanoyl <-> H+ + Glycerophosphoethanolamine + Myristic acid in the cytosol. Lysophospholipase L1 (2-acylglycerophosphoethanolamine, n-C14:0) (periplasm) (EC 3.1.1.5), encoded by BMMGA3_RS13090.
- H2O + Glycerophosphoethanolamine -> H+ + Glycerol-3-phosphate + Aminoethanol in the cytosol. sn-Glycero-3-phosphoethanolamine glycerophosphohydrolase (EC 3.1.4.2, 3.1.4.46), encoded by BMMGA3_RS10920 and BMMGA3_RS07680.
- H2O + 1-Acyl-sn-glycero-3-phosphoethanolamine hexadecanoyl <-> H+ + Palmitate + Glycerophosphoethanolamine in the cytosol. Lysophospholipase L1 (2-acylglycerophosphoethanolamine, n-C16:0) (periplasm) (EC 3.1.1.5), encoded by BMMGA3_RS13090.
- H2O + 1-Acyl-sn-glycero-3-phosphoglycerol hexadecanoyl <-> H+ + Palmitate + Glycerophosphoglycerol in the cytosol. Lysophospholipase L1 (2-acylglycerophosphoglycerol, n-C16:0) (periplasm) (EC 3.1.1.5), encoded by BMMGA3_RS13090.
- H2O + 2-Acyl-sn-glycero-3-phosphoglycerol hexadecanoyl <-> H+ + Palmitate + Glycerophosphoglycerol in the cytosol. Lysophospholipase L2 (2-acylglycerophosphoglycerol, n-C16:0) (EC 3.1.1.5), encoded by BMMGA3_RS13090.
- H2O + 1-Acyl-sn-glycero-3-phosphoglycerol octadecanoyl <-> H+ + ocdca + Glycerophosphoglycerol in the cytosol. Lysophospholipase L1 (2-acylglycerophosphoglycerol, n-C18:0) (periplasm) (EC 3.1.1.5), encoded by BMMGA3_RS13090.
- H2O + 2-Acyl-sn-glycero-3-phosphoglycerol octadecanoyl <-> H+ + ocdca + Glycerophosphoglycerol in the cytosol. Lysophospholipase L2 (2-acylglycerophosphoglycerol, n-C18:0) (EC 3.1.1.5), encoded by BMMGA3_RS13090.
- H2O + 1-Acyl-sn-glycero-3-phosphoglycerol tetradec-7-enoyl <-> H+ + Glycerophosphoglycerol + tetradecenoate in the cytosol. Lysophospholipase L1 (2-acylglycerophosphoglycerol, n-C14:1) (periplasm) (EC 3.1.1.5), encoded by BMMGA3_RS13090.
- H2O + 2-Acyl-sn-glycero-3-phosphoglycerol tetradecanoyl <-> H+ + Glycerophosphoglycerol + Myristic acid in the cytosol. Lysophospholipase L2 (2-acylglycerophosphoglycerol, n-C14:0) (EC 3.1.1.5), encoded by BMMGA3_RS13090.
- H2O + 2-Acyl-sn-glycero-3-phosphoglycerol octadec-11-enoyl <-> H+ + Glycerophosphoglycerol + octadecenoate in the cytosol. Lysophospholipase L2 (2-acylglycerophosphoglycerol, n-C18:1) (EC 3.1.1.5), encoded by BMMGA3_RS13090.
- H2O + 1-Acyl-sn-glycero-3-phosphoglycerol dodecanoyl <-> H+ + ddca + Glycerophosphoglycerol in the cytosol. Lysophospholipase L1 (2-acylglycerophosphoglycerol, n-C12:0) (periplasm) (EC 3.1.1.5), encoded by BMMGA3_RS13090.
- H2O + 1-Acyl-sn-glycero-3-phosphoglycerol tetradecanoyl <-> H+ + Glycerophosphoglycerol + Myristic acid in the cytosol. Lysophospholipase L1 (2-acylglycerophosphoglycerol, n-C14:0) (periplasm) (EC 3.1.1.5), encoded by BMMGA3_RS13090.
- H2O + 1-Acyl-sn-glycero-3-phosphoglycerol octadec-11-enoyl <-> H+ + Glycerophosphoglycerol + octadecenoate in the cytosol. Lysophospholipase L1 (2-acylglycerophosphoglycerol, n-C18:1) (periplasm) (EC 3.1.1.5), encoded by BMMGA3_RS13090.
- H2O + 2-Acyl-sn-glycero-3-phosphoglycerol hexadec-9-enoyl <-> H+ + Glycerophosphoglycerol + hexadecenoate in the cytosol. Lysophospholipase L2 (2-acylglycerophosphoglycerol, n-C16:1) (EC 3.1.1.5), encoded by BMMGA3_RS13090.
- H2O + 2-Acyl-sn-glycero-3-phosphoethanolamine hexadec-9-enoyl <-> H+ + Glycerophosphoethanolamine + hexadecenoate in the cytosol. Lysophospholipase L2 (2-acylglycerophosphoethanolamine, n-C16:1) (EC 3.1.1.5), encoded by BMMGA3_RS13090.
- H2O + 1-Acyl-sn-glycero-3-phosphoethanolamine tetradec-7-enoyl <-> H+ + Glycerophosphoethanolamine + tetradecenoate in the cytosol. Lysophospholipase L1 (2-acylglycerophosphoethanolamine, n-C14:1) (periplasm) (EC 3.1.1.5), encoded by BMMGA3_RS13090.
- H+ + Tetradecenoyl-ACP + 1-tetradec-7-enoyl-sn-glycerol 3-phosphate -> ACP + 1,2-ditetradec-7-enoyl-sn-glycerol 3-phosphate in the cytosol. 1-tetradec-7-enoyl-sn-glycerol 3-phosphate O-acyltransferase (n-C14:1) (EC 2.3.1.51), encoded by BMMGA3_RS10410.
- ATP + 1,2-Diacyl-sn-glycerol ditetradec-7-enoyl <-> ADP + 1,2-ditetradec-7-enoyl-sn-glycerol 3-phosphate in the cytosol. diacylglycerol kinase (n-C14:1) (EC 2.7.1.107), encoded by BMMGA3_RS11495.
- CTP + 1,2-ditetradec-7-enoyl-sn-glycerol 3-phosphate <-> PPi + H+ + CDP-1,2-ditetradec-7-enoylglycerol in the cytosol. CDP-diacylglycerol synthetase (n-C14:1) (EC 2.7.7.41), encoded by BMMGA3_RS06115.
- L-Serine + CDP-1,2-ditetradec-7-enoylglycerol -> CMP + 2 H+ + phosphatidylserine ditetradec-7-enoyl in the cytosol. Phosphatidylserine syntase (n-C14:1) (EC 2.7.8.8), encoded by BMMGA3_RS11695.
- 2 H+ + phosphatidylserine ditetradec-7-enoyl <-> CO2 + phosphatidylethanolamine ditetradec-7-enoyl in the cytosol. Phosphatidylserine decarboxylase (n-C14:1) (EC 4.1.1.65), encoded by BMMGA3_RS11690.
- 2 H+ + Octadecanoyl-ACP + 1-octadecanoyl-sn-glycerol 3-phosphate -> ACP + 1,2-dioctadecanoyl-sn-glycerol 3-phosphate in the cytosol. 1-octadecanoyl-sn-glycerol 3-phosphate O-acyltransferase (n-C18:0) (EC 2.3.1.51), encoded by BMMGA3_RS10410.
- CTP + 1,2-dioctadecanoyl-sn-glycerol 3-phosphate <-> PPi + H+ + CDP-1,2-dioctadecanoylglycerol in the cytosol. CDP-diacylglycerol synthetase (n-C18:0) (EC 2.7.7.41), encoded by BMMGA3_RS06115.
- L-Serine + CDP-1,2-dioctadecanoylglycerol -> CMP + 2 H+ + phosphatidylserine dioctadecanoyl in the cytosol. Phosphatidylserine syntase (n-C18:0) (EC 2.7.8.8), encoded by BMMGA3_RS11695.
- 2 H+ + phosphatidylserine dioctadecanoyl <-> CO2 + phosphatidylethanolamine dioctadecanoyl in the cytosol. Phosphatidylserine decarboxylase (n-C18:0) (EC 4.1.1.65), encoded by BMMGA3_RS11690.
- ATP + 1,2-Diacyl-sn-glycerol dioctadecanoyl <-> ADP + 1,2-dioctadecanoyl-sn-glycerol 3-phosphate in the cytosol. diacylglycerol kinase (n-C18:0) (EC 2.7.1.107), encoded by BMMGA3_RS11495.
- H2O + Glycerophosphocholine -> H+ + Glycerol-3-phosphate + Choline in the cytosol. sn-Glycero-3-phosphocholine glycerophosphohydrolase (EC 3.1.4.2, 3.1.4.46), encoded by BMMGA3_RS10920 and BMMGA3_RS07680.
- H2O + 2-Acyl-sn-glycero-3-phosphoglycerol tetradec-7-enoyl -> H+ + Glycerophosphoglycerol + tetradecenoate in the cytosol. Lysophospholipase L2 (2-acylglycerophosphoglycerol, n-C14:1) (EC 3.1.1.5), encoded by BMMGA3_RS13090.
- H2O + 2-Acyl-sn-glycero-3-phosphoethanolamine tetradec-7-enoyl -> H+ + Glycerophosphoethanolamine + tetradecenoate in the cytosol. Lysophospholipase L2 (2-acylglycerophosphoethanolamine, n-C14:1) (EC 3.1.1.5), encoded by BMMGA3_RS13090.
- H2O + H+ + L-2-Lysophosphatidylethanolamine -> Glycerophosphoethanolamine + ocdca in the cytosol. Lysophospholipase L1 (2-acylglycerophosphoethanolamine, n-C18:0) (periplasm) (EC 3.1.1.5), encoded by BMMGA3_RS13090.
- H2O + 2-tetradec-7-enoyl-sn-glycerol 3-phosphate -> 2 H+ + Glycerol-3-phosphate + tetradecenoate in the cytosol. Lysophospholipase L2 (2-acylglycerophosphotidate, n-C14:1) (EC 3.1.1.5), encoded by BMMGA3_RS13090.

Genes: BMMGA3_RS13090, BMMGA3_RS10410, BMMGA3_RS11495, BMMGA3_RS06115, BMMGA3_RS11695, BMMGA3_RS10920, BMMGA3_RS07680, BMMGA3_RS11690, BMMGA3_RS10370, BMMGA3_RS05780, BMMGA3_RS01805, BMMGA3_RS07430, BMMGA3_RS06310, BMMGA3_RS09440

Subsystem: Glycerophospholipid metabolism